One subsystem of Andres (Talon-Jost/SynCom), a genome-scale metabolic model of an organism or community that the file does not name: 3 reactions and 20 genes.

1. 3-oxoadipate:NAD+ oxidoreductase, EC 1.3.1.32
   H+ + NADH + Maleylacetate -> NAD + 3-Oxoadipate  (cytosol)
   Genes: gnl_DSMZ_unitig_0_quiver_consensus_1266793_1265372 or gnl_DSMZ_unitig_0_quiver_consensus_1271623_1270190 or gnl_DSMZ_unitig_0_quiver_consensus_2336076_2337554 or gnl_DSMZ_unitig_0_quiver_consensus_240754_242169 or gnl_DSMZ_unitig_0_quiver_consensus_2675802_2677316 or gnl_DSMZ_unitig_0_quiver_consensus_3129301_3130752 or gnl_DSMZ_unitig_0_quiver_consensus_3474543_3475964 or gnl_DSMZ_unitig_0_quiver_consensus_3929091_3930542 or gnl_DSMZ_unitig_0_quiver_consensus_398718_397255 or gnl_DSMZ_unitig_0_quiver_consensus_4062040_4060589 or gnl_DSMZ_unitig_0_quiver_consensus_4098407_4096932 or gnl_DSMZ_unitig_0_quiver_consensus_4192404_4190944 or gnl_DSMZ_unitig_0_quiver_consensus_4339104_4340543 or gnl_DSMZ_unitig_0_quiver_consensus_4456542_4457891 or gnl_DSMZ_unitig_0_quiver_consensus_5575893_5574460 or gnl_DSMZ_unitig_0_quiver_consensus_5932829_5931387 or gnl_DSMZ_unitig_0_quiver_consensus_6231957_6233459 or gnl_DSMZ_unitig_0_quiver_consensus_6529508_6530965 or gnl_DSMZ_unitig_0_quiver_consensus_6859512_6858040 or gnl_DSMZ_unitig_0_quiver_consensus_839533_840981

2. 3-oxoadipate:NADP+ oxidoreductase, EC 1.3.1.32
   H+ + NADPH + Maleylacetate -> NADP + 3-Oxoadipate  (cytosol)
   Genes: gnl_DSMZ_unitig_0_quiver_consensus_1266793_1265372 or gnl_DSMZ_unitig_0_quiver_consensus_1271623_1270190 or gnl_DSMZ_unitig_0_quiver_consensus_2336076_2337554 or gnl_DSMZ_unitig_0_quiver_consensus_240754_242169 or gnl_DSMZ_unitig_0_quiver_consensus_2675802_2677316 or gnl_DSMZ_unitig_0_quiver_consensus_3129301_3130752 or gnl_DSMZ_unitig_0_quiver_consensus_3474543_3475964 or gnl_DSMZ_unitig_0_quiver_consensus_3929091_3930542 or gnl_DSMZ_unitig_0_quiver_consensus_398718_397255 or gnl_DSMZ_unitig_0_quiver_consensus_4062040_4060589 or gnl_DSMZ_unitig_0_quiver_consensus_4098407_4096932 or gnl_DSMZ_unitig_0_quiver_consensus_4192404_4190944 or gnl_DSMZ_unitig_0_quiver_consensus_4339104_4340543 or gnl_DSMZ_unitig_0_quiver_consensus_4456542_4457891 or gnl_DSMZ_unitig_0_quiver_consensus_5575893_5574460 or gnl_DSMZ_unitig_0_quiver_consensus_5932829_5931387 or gnl_DSMZ_unitig_0_quiver_consensus_6231957_6233459 or gnl_DSMZ_unitig_0_quiver_consensus_6529508_6530965 or gnl_DSMZ_unitig_0_quiver_consensus_6859512_6858040 or gnl_DSMZ_unitig_0_quiver_consensus_839533_840981

3. maleylacetate reductase, EC 1.3.1.32
   H+ + NADH + 5-Methylmaleylacetate -> NAD + 2-Methyl-3-oxoadipate  (cytosol)
   Genes: gnl_DSMZ_unitig_0_quiver_consensus_1266793_1265372 or gnl_DSMZ_unitig_0_quiver_consensus_1271623_1270190 or gnl_DSMZ_unitig_0_quiver_consensus_2336076_2337554 or gnl_DSMZ_unitig_0_quiver_consensus_240754_242169 or gnl_DSMZ_unitig_0_quiver_consensus_2675802_2677316 or gnl_DSMZ_unitig_0_quiver_consensus_3129301_3130752 or gnl_DSMZ_unitig_0_quiver_consensus_3474543_3475964 or gnl_DSMZ_unitig_0_quiver_consensus_3929091_3930542 or gnl_DSMZ_unitig_0_quiver_consensus_398718_397255 or gnl_DSMZ_unitig_0_quiver_consensus_4062040_4060589 or gnl_DSMZ_unitig_0_quiver_consensus_4098407_4096932 or gnl_DSMZ_unitig_0_quiver_consensus_4192404_4190944 or gnl_DSMZ_unitig_0_quiver_consensus_4339104_4340543 or gnl_DSMZ_unitig_0_quiver_consensus_4456542_4457891 or gnl_DSMZ_unitig_0_quiver_consensus_5575893_5574460 or gnl_DSMZ_unitig_0_quiver_consensus_5932829_5931387 or gnl_DSMZ_unitig_0_quiver_consensus_6231957_6233459 or gnl_DSMZ_unitig_0_quiver_consensus_6529508_6530965 or gnl_DSMZ_unitig_0_quiver_consensus_6859512_6858040 or gnl_DSMZ_unitig_0_quiver_consensus_839533_840981

Genes: gnl_DSMZ_unitig_0_quiver_consensus_1266793_1265372, gnl_DSMZ_unitig_0_quiver_consensus_1271623_1270190, gnl_DSMZ_unitig_0_quiver_consensus_2336076_2337554, gnl_DSMZ_unitig_0_quiver_consensus_240754_242169, gnl_DSMZ_unitig_0_quiver_consensus_2675802_2677316, gnl_DSMZ_unitig_0_quiver_consensus_3129301_3130752, gnl_DSMZ_unitig_0_quiver_consensus_3474543_3475964, gnl_DSMZ_unitig_0_quiver_consensus_3929091_3930542, gnl_DSMZ_unitig_0_quiver_consensus_398718_397255, gnl_DSMZ_unitig_0_quiver_consensus_4062040_4060589, gnl_DSMZ_unitig_0_quiver_consensus_4098407_4096932, gnl_DSMZ_unitig_0_quiver_consensus_4192404_4190944, gnl_DSMZ_unitig_0_quiver_consensus_4339104_4340543, gnl_DSMZ_unitig_0_quiver_consensus_4456542_4457891, gnl_DSMZ_unitig_0_quiver_consensus_5575893_5574460, gnl_DSMZ_unitig_0_quiver_consensus_5932829_5931387, gnl_DSMZ_unitig_0_quiver_consensus_6231957_6233459, gnl_DSMZ_unitig_0_quiver_consensus_6529508_6530965, gnl_DSMZ_unitig_0_quiver_consensus_6859512_6858040, gnl_DSMZ_unitig_0_quiver_consensus_839533_840981

Subsystem: 2,4,5-trichlorophenoxyacetate degradation